One subsystem of KEGG-1 (Salb-GEM), a genome-scale metabolic model of Streptomyces albus J1074: 6 reactions and 2 genes.

1. 3alpha,7alpha,24-trihydroxy-5beta-cholestanoyl-CoA hydro-lyase [3alpha,7alpha-dihydroxy-5beta-cholest-24-enoyl-CoA-forming], EC 4.2.1.107
   H2O + 3alpha,7alpha-Dihydroxy-5beta-cholest-24-enoyl-CoA ⇌ 3alpha,7alpha,24-Trihydroxy-5beta-cholestanoyl-CoA  (system)
   Genes: WP_015506893.1
   Note: Included by getKEGGModelFromOrganism (using HMMs)

2. 3alpha,7alpha,24-trihydroxy-5beta-cholestanoyl-CoA:NAD+ oxidoreductase, EC 1.1.1.35
   NAD+ + 3alpha,7alpha,24-Trihydroxy-5beta-cholestanoyl-CoA ⇌ NADH + H+ + 3alpha,7alpha-Dihydroxy-5beta-24-oxocholestanoyl-CoA  (system)
   Genes: WP_015506893.1
   Note: Included by getKEGGModelFromOrganism (using HMMs)

3. 3alpha,7alpha,12alpha,24-tetrahydroxy-5beta-cholestanoyl-CoA:NAD+ oxidoreductase, EC 1.1.1.35
   NAD+ + 3alpha,7alpha,12alpha,24-Tetrahydroxy-5beta-cholestanoyl-CoA ⇌ NADH + H+ + 3alpha,7alpha,12alpha-Trihydroxy-5beta-24-oxocholestanoyl-CoA  (system)
   Genes: WP_015506893.1
   Note: Included by getKEGGModelFromOrganism (using HMMs)

4. (24R,25R)-3alpha,7alpha,12alpha,24-tetrahydroxy-5beta-cholestanoyl-CoA hydro-lyase, EC 4.2.1.107
   3alpha,7alpha,12alpha,24-Tetrahydroxy-5beta-cholestanoyl-CoA ⇌ H2O + 3alpha,7alpha,12alpha-Trihydroxy-5beta-cholest-24-enoyl-CoA  (system)
   Genes: WP_015506893.1
   Note: Included by getKEGGModelFromOrganism (using HMMs)

5. 3alpha,7alpha,12alpha-trihydroxy-5beta-cholestan-26-oyl-CoA 25-epimerase, EC 5.1.99.4
   (25R)-3alpha,7alpha,12alpha-Trihydroxy-5beta-cholestan-26-oyl-CoA ⇌ (25S)-3alpha,7alpha,12alpha-Trihydroxy-5beta-cholestan-26-oyl-CoA  (system)
   Genes: WP_015506763.1
   Note: Included by getKEGGModelFromOrganism (using HMMs)

6. 3alpha,7alpha-dihydroxy-5beta-cholestanoyl-CoA 25-epimerase, EC 5.1.99.4
   (25R)-3alpha,7alpha-Dihydroxy-5beta-cholestanoyl-CoA ⇌ (25S)-3alpha,7alpha-Dihydroxy-5beta-cholestanoyl-CoA  (system)
   Genes: WP_015506763.1
   Note: Included by getKEGGModelFromOrganism (using HMMs)

Genes: WP_015506893.1, WP_015506763.1

Subsystem: Primary bile acid biosynthesis